Transport reactions in Homo sapiens (part 20 of 21)
Subsystem of blankName (saracardoso/Metabolic_Models), a genome-scale metabolic model of Homo sapiens. It holds 4034 reactions and 586 genes.

reaction | equation | compartment | EC | gene rule | PMID
Transport of 1-Palmitoylglycerophosphocholine | ATP [cytosol] + H2O [cytosol] + 1-Palmitoylglycerophosphocholine [cytosol] => ADP [cytosol] + H+ [cytosol] + Pi [cytosol] + 1-Palmitoylglycerophosphocholine [extracellular] | several | 3.6.3.44, 3.6.3.1 | ABCB4 or ATP8B1 or ATP8B2 or ABCA1 or ATP10A | 9070263, 11355874, 25947375 Closed in the default model.
Transport of 1-Palmitoylglycerophosphocholine, Vescicular | 1-Palmitoylglycerophosphocholine [extracellular] => 1-Palmitoylglycerophosphocholine [cytosol] | several | 3.6.3.44, 3.6.3.1 | - | 10856719 Closed in the default model.
Transport of 1-Stearoylglycerophosphoethanolamine | ATP [cytosol] + H2O [cytosol] + 1-Stearoylglycerophosphoethanolamine [cytosol] => ADP [cytosol] + H+ [cytosol] + Pi [cytosol] + 1-Stearoylglycerophosphoethanolamine [extracellular] | several | 3.6.3.1 | ATP11A or ATP11C | 25947375 Closed in the default model.
Transport of 1-Stearoylglycerophosphoethanolamine, Vescicular | 1-Stearoylglycerophosphoethanolamine [extracellular] => 1-Stearoylglycerophosphoethanolamine [cytosol] | several | 3.6.3.1 | - | 10856719 Closed in the default model.
Transport of Sphingomyelin (D18:0/24:1) | Sm (D18:0/24:1), Sphingomyelin [cytosol] => Sm (D18:0/24:1), Sphingomyelin [extracellular] | several | - | - | - Closed in the default model.
Transport of Sphingomyelin (D18:0/24:1) Vescicular Transport | Sm (D18:0/24:1), Sphingomyelin [extracellular] => Sm (D18:0/24:1), Sphingomyelin [cytosol] | several | 3.6.3.1 | - | 11581500, 10856719 Closed in the default model.
Transport of Sphingomyelin (D18:0/24:1), Active Transport | ATP [cytosol] + H2O [cytosol] + Sm (D18:0/24:1), Sphingomyelin [cytosol] => ADP [cytosol] + H+ [cytosol] + Pi [cytosol] + Sm (D18:0/24:1), Sphingomyelin [extracellular] | several | 3.6.3.44 | ABCB1 or ABCC1 | - Closed in the default model.
Transport of Sphingomyelin (D18:1/14:0) | Sm (D18:1/14:0), Sphingomyelin [cytosol] => Sm (D18:1/14:0), Sphingomyelin [extracellular] | several | - | - | - Closed in the default model.
Transport of Sphingomyelin (D18:1/14:0), Vescicular Transport | Sm (D18:1/14:0), Sphingomyelin [extracellular] => Sm (D18:1/14:0), Sphingomyelin [cytosol] | several | 3.6.3.1 | - | 11581500, 10856719 Closed in the default model.
Transport of Sphingomyelin (D18:1/14:0), Active Transport | ATP [cytosol] + H2O [cytosol] + Sm (D18:1/14:0), Sphingomyelin [cytosol] => ADP [cytosol] + H+ [cytosol] + Pi [cytosol] + Sm (D18:1/14:0), Sphingomyelin [extracellular] | several | 3.6.3.44 | ABCB1 or ABCC1 | - Closed in the default model.
Transport of Sphingomyelin (D18:1/15:0) | Sm (D18:1/15:0), Sphingomyelin [cytosol] => Sm (D18:1/15:0), Sphingomyelin [extracellular] | several | - | - | - Closed in the default model.
Transport of Sphingomyelin (D18:1/15:0), Vescicular Transport | Sm (D18:1/15:0), Sphingomyelin [extracellular] => Sm (D18:1/15:0), Sphingomyelin [cytosol] | several | 3.6.3.1 | - | 11581500, 10856719 Closed in the default model.
Transport of Sphingomyelin (D18:1/15:0), Active Transport | ATP [cytosol] + H2O [cytosol] + Sm (D18:1/15:0), Sphingomyelin [cytosol] => ADP [cytosol] + H+ [cytosol] + Pi [cytosol] + Sm (D18:1/15:0), Sphingomyelin [extracellular] | several | 3.6.3.44 | ABCB1 or ABCC1 | - Closed in the default model.
Transport of Sphingomyelin (D18:1/16:0) | Sm (D18:1/16:0), Sphingomyelin [cytosol] => Sm (D18:1/16:0), Sphingomyelin [extracellular] | several | - | - | - Closed in the default model.
Transport of Sphingomyelin (D18:1/16:0), Vescicular Transport | Sm (D18:1/16:0), Sphingomyelin [extracellular] => Sm (D18:1/16:0), Sphingomyelin [cytosol] | several | 3.6.3.1 | - | 11581500, 10856719 Closed in the default model.
Transport of Sphingomyelin (D18:1/16:0), Active Transport | ATP [cytosol] + H2O [cytosol] + Sm (D18:1/16:0), Sphingomyelin [cytosol] => ADP [cytosol] + H+ [cytosol] + Pi [cytosol] + Sm (D18:1/16:0), Sphingomyelin [extracellular] | several | 3.6.3.44 | ABCB1 or ABCC1 | - Closed in the default model.
Transport of Sphingomyelin (D18:1/16:1) | Sm (D18:1/16:1), Sphingomyelin [cytosol] => Sm (D18:1/16:1), Sphingomyelin [extracellular] | several | - | - | - Closed in the default model.
Transport of Sphingomyelin (D18:1/16:1), Vescicular Transport | Sm (D18:1/16:1), Sphingomyelin [extracellular] => Sm (D18:1/16:1), Sphingomyelin [cytosol] | several | 3.6.3.1 | - | 11581500, 10856719 Closed in the default model.
Transport of Sphingomyelin (D18:1/16:1), Active Transport | ATP [cytosol] + H2O [cytosol] + Sm (D18:1/16:1), Sphingomyelin [cytosol] => ADP [cytosol] + H+ [cytosol] + Pi [cytosol] + Sm (D18:1/16:1), Sphingomyelin [extracellular] | several | 3.6.3.44 | ABCB1 or ABCC1 | - Closed in the default model.
Transport of Sphingomyelin (D18:1/17:0) | Sm (D18:1/17:0), Sphingomyelin [cytosol] => Sm (D18:1/17:0), Sphingomyelin [extracellular] | several | 2.3.1.13 | - | - Closed in the default model.
Transport of Sphingomyelin (D18:1/17:0), Vescicular | Sm (D18:1/17:0), Sphingomyelin [extracellular] => Sm (D18:1/17:0), Sphingomyelin [cytosol] | several | 3.6.3.1 | - | 11581500, 10856719 Closed in the default model.
Transport of Sphingomyelin (D18:1/17:0), Active | ATP [cytosol] + H2O [cytosol] + Sm (D18:1/17:0), Sphingomyelin [cytosol] => ADP [cytosol] + H+ [cytosol] + Pi [cytosol] + Sm (D18:1/17:0), Sphingomyelin [extracellular] | several | 3.6.3.44 | ABCB1 or ABCC1 | - Closed in the default model.
Transport of Sphingomyelin (D18:1/18:0) | Sm (D18:1/18:0), Sphingomyelin [cytosol] => Sm (D18:1/18:0), Sphingomyelin [extracellular] | several | - | - | - Closed in the default model.
Transport of Sphingomyelin (D18:1/18:0), Vescicular | Sm (D18:1/18:0), Sphingomyelin [extracellular] => Sm (D18:1/18:0), Sphingomyelin [cytosol] | several | - | - | 11581500, 10856719 Closed in the default model.
Transport of Sphingomyelin (D18:1/18:0), Active | ATP [cytosol] + H2O [cytosol] + Sm (D18:1/18:0), Sphingomyelin [cytosol] => ADP [cytosol] + H+ [cytosol] + Pi [cytosol] + Sm (D18:1/18:0), Sphingomyelin [extracellular] | several | 3.6.3.44 | ABCB1 or ABCC1 | - Closed in the default model.
Transport of Sphingomyelin (D18:1/18:1) | Sm (D18:1/18:1), Sphingomyelin [cytosol] => Sm (D18:1/18:1), Sphingomyelin [extracellular] | several | - | - | - Closed in the default model.
Transport of Sphingomyelin (D18:1/18:1), Vescicular | Sm (D18:1/18:1), Sphingomyelin [extracellular] => Sm (D18:1/18:1), Sphingomyelin [cytosol] | several | - | - | 11581500, 10856719 Closed in the default model.
Transport of Sphingomyelin (D18:1/18:1), Active | ATP [cytosol] + H2O [cytosol] + Sm (D18:1/18:1), Sphingomyelin [cytosol] => ADP [cytosol] + H+ [cytosol] + Pi [cytosol] + Sm (D18:1/18:1), Sphingomyelin [extracellular] | several | 3.6.3.44 | ABCB1 or ABCC1 | - Closed in the default model.
Transport of Sphingomyelin (D18:1/20:0) | Sm (D18:1/20:0), Sphingomyelin [cytosol] => Sm (D18:1/20:0), Sphingomyelin [extracellular] | several | - | - | - Closed in the default model.
Transport of Sphingomyelin (D18:1/20:0), Vescicular | Sm (D18:1/20:0), Sphingomyelin [extracellular] => Sm (D18:1/20:0), Sphingomyelin [cytosol] | several | - | - | 11581500, 10856719 Closed in the default model.
Transport of Sphingomyelin (D18:1/20:0), Active | ATP [cytosol] + H2O [cytosol] + Sm (D18:1/20:0), Sphingomyelin [cytosol] => ADP [cytosol] + H+ [cytosol] + Pi [cytosol] + Sm (D18:1/20:0), Sphingomyelin [extracellular] | several | 3.6.3.44 | ABCB1 or ABCC1 | - Closed in the default model.
Transport of Sphingomyelin (D18:1/20:1) | Sm (D18:1/20:1), Sphingomyelin [cytosol] => Sm (D18:1/20:1), Sphingomyelin [extracellular] | several | - | - | - Closed in the default model.
Transport of Sphingomyelin (D18:1/20:1), Vescicular | Sm (D18:1/20:1), Sphingomyelin [extracellular] => Sm (D18:1/20:1), Sphingomyelin [cytosol] | several | - | - | 11581500, 10856719 Closed in the default model.
Transport of Sphingomyelin (D18:1/20:1), Active | ATP [cytosol] + H2O [cytosol] + Sm (D18:1/20:1), Sphingomyelin [cytosol] => ADP [cytosol] + H+ [cytosol] + Pi [cytosol] + Sm (D18:1/20:1), Sphingomyelin [extracellular] | several | 3.6.3.44 | ABCB1 or ABCC1 | - Closed in the default model.
Transport of Sphingomyelin (D18:1/21:0) | Sm (D18:1/21:0), Sphingomyelin [cytosol] => Sm (D18:1/21:0), Sphingomyelin [extracellular] | several | - | - | - Closed in the default model.
Transport of Sphingomyelin (D18:1/21:0), Vescicular | Sm (D18:1/21:0), Sphingomyelin [extracellular] => Sm (D18:1/21:0), Sphingomyelin [cytosol] | several | - | - | 11581500, 10856719 Closed in the default model.
Transport of Sphingomyelin (D18:1/21:0), Active | ATP [cytosol] + H2O [cytosol] + Sm (D18:1/21:0), Sphingomyelin [cytosol] => ADP [cytosol] + H+ [cytosol] + Pi [cytosol] + Sm (D18:1/21:0), Sphingomyelin [extracellular] | several | 3.6.3.44 | ABCB1 or ABCC1 | - Closed in the default model.
Transport of Sphingomyelin (D18:1/22:0) | Sm (D18:1/22:0), Sphingomyelin [cytosol] => Sm (D18:1/22:0), Sphingomyelin [extracellular] | several | - | - | - Closed in the default model.
Transport of Sphingomyelin (D18:1/22:0), Vescicular Transport | Sm (D18:1/22:0), Sphingomyelin [extracellular] => Sm (D18:1/22:0), Sphingomyelin [cytosol] | several | - | - | 11581500, 10856719 Closed in the default model.
Transport of Sphingomyelin (D18:1/22:0), Active Transport | ATP [cytosol] + H2O [cytosol] + Sm (D18:1/22:0), Sphingomyelin [cytosol] => ADP [cytosol] + H+ [cytosol] + Pi [cytosol] + Sm (D18:1/22:0), Sphingomyelin [extracellular] | several | 3.6.3.44 | ABCB1 or ABCC1 | - Closed in the default model.
Transport of Sphingomyelin (D18:1/22:1) | Sm (D18:1/22:1), Sphingomyelin [cytosol] => Sm (D18:1/22:1), Sphingomyelin [extracellular] | several | 2.3.1.13 | - | - Closed in the default model.
Transport of Sphingomyelin (D18:1/22:1), Vescicular | Sm (D18:1/22:1), Sphingomyelin [extracellular] => Sm (D18:1/22:1), Sphingomyelin [cytosol] | several | - | - | 11581500, 10856719 Closed in the default model.
Transport of Sphingomyelin (D18:1/22:1), Active | ATP [cytosol] + H2O [cytosol] + Sm (D18:1/22:1), Sphingomyelin [cytosol] => ADP [cytosol] + H+ [cytosol] + Pi [cytosol] + Sm (D18:1/22:1), Sphingomyelin [extracellular] | several | 3.6.3.44 | ABCB1 or ABCC1 | - Closed in the default model.
Transport of Sphingomyelin (D18:1/23:0) | Sm (D18:1/23:0), Sphingomyelin [cytosol] => Sm (D18:1/23:0), Sphingomyelin [extracellular] | several | - | - | - Closed in the default model.
Transport of Sphingomyelin (D18:1/23:0), Vescicular | Sm (D18:1/23:0), Sphingomyelin [extracellular] => Sm (D18:1/23:0), Sphingomyelin [cytosol] | several | - | - | 11581500, 10856719 Closed in the default model.
Transport of Sphingomyelin (D18:1/23:0), Active | ATP [cytosol] + H2O [cytosol] + Sm (D18:1/23:0), Sphingomyelin [cytosol] => ADP [cytosol] + H+ [cytosol] + Pi [cytosol] + Sm (D18:1/23:0), Sphingomyelin [extracellular] | several | 3.6.3.44 | ABCB1 or ABCC1 | - Closed in the default model.
Transport of Sphingomyelin (D18:0/24:0) | Sm (D18:0/24:0), Sphingomyelin [cytosol] => Sm (D18:0/24:0), Sphingomyelin [extracellular] | several | - | - | - Closed in the default model.
Transport of Sphingomyelin (D18:0/24:0), Vescicular Transport | Sm (D18:0/24:0), Sphingomyelin [extracellular] => Sm (D18:0/24:0), Sphingomyelin [cytosol] | several | - | - | 11581500, 10856719 Closed in the default model.
Transport of Sphingomyelin (D18:0/24:0), Active Transport | ATP [cytosol] + H2O [cytosol] + Sm (D18:0/24:0), Sphingomyelin [cytosol] => ADP [cytosol] + H+ [cytosol] + Pi [cytosol] + Sm (D18:0/24:0), Sphingomyelin [extracellular] | several | 3.6.3.44 | ABCB1 or ABCC1 | - Closed in the default model.
Transport of Sphingomyelin (D18:0/25:0) | Sm (D18:0/25:0), Sphingomyelin [cytosol] => Sm (D18:0/25:0), Sphingomyelin [extracellular] | several | - | - | - Closed in the default model.
Transport of Sphingomyelin (D18:0/25:0), Vescicular Transport | Sm (D18:0/25:0), Sphingomyelin [extracellular] => Sm (D18:0/25:0), Sphingomyelin [cytosol] | several | - | - | 11581500, 10856719 Closed in the default model.
Transport of Sphingomyelin (D18:0/25:0), Active Transport | ATP [cytosol] + H2O [cytosol] + Sm (D18:0/25:0), Sphingomyelin [cytosol] => ADP [cytosol] + H+ [cytosol] + Pi [cytosol] + Sm (D18:0/25:0), Sphingomyelin [extracellular] | several | 3.6.3.44 | ABCB1 or ABCC1 | - Closed in the default model.
Transport of 2-Hydroxy-Isocaproate, Extracellular, Uptake | 2-Hydroxy-Isocaproate [extracellular] => 2-Hydroxy-Isocaproate [cytosol] | several | 3.6.3.44 | - | - Closed in the default model.
Transport of 2-Hydroxy-Isocaproate, Extracellular, Secretion | 2-Hydroxy-Isocaproate [cytosol] => 2-Hydroxy-Isocaproate [extracellular] | several | - | - | - Closed in the default model.
Facilitated Diffusion via Aquaporin into Extracellular Space | methylamine [cytosol] => methylamine [extracellular] | several | 3.6.3.44 | AQP8 | 15948717 Closed in the default model.
Transport via Proton Antiport (Ammonium Transporter Rh Type C Or Type B) into Extracellular Space | H+ [cytosol] + methylamine [extracellular] <=> H+ [extracellular] + methylamine [cytosol] | several | - | RHBG or RHCG | -
Uptake via Octn2 Transporter into Extracellular Space | Na+ [extracellular] + hexadecenoylcarnitine(9) [extracellular] => hexadecenoylcarnitine(9) [cytosol] + Na+ [cytosol] | several | - | SLC1A5 or SLC22A5 | 9685390, 11306651
Passive Diffusion into Extracellular Space | hexadecenoylcarnitine(9) [cytosol] => hexadecenoylcarnitine(9) [extracellular] | several | - | - | 26037250 Closed in the default model.
Transport As Vitamin D | calcitriol [extracellular] => calcitriol [cytosol] | several | - | NPC1L1 or SCARB1 or CD36 | - Closed in the default model.
Assumed Passive Diffusion into Extracellular Space | calcitriol [cytosol] => calcitriol [extracellular] | several | - | - | -
Transport of Apo B, Extracellular | apoB100 [cytosol] => apoB100 [extracellular] | several | - | - | - Closed in the default model.
Transport of Apo B, Extracellular | apoB100 [extracellular] => apoB100 [cytosol] | several | - | - | - Closed in the default model.
Transport of Apo C1, Extracellular | apoC1 [cytosol] => apoC1 [extracellular] | several | - | - | - Closed in the default model.
Transport of Apo C1, Extracellular | apoC1 [extracellular] => apoC1 [cytosol] | several | - | - | - Closed in the default model.
Transport of Apo C2, Extracellular | apoC2 [cytosol] => apoC2 [extracellular] | several | - | - | - Closed in the default model.
Transport of Apo C2, Extracellular | apoC2 [extracellular] => apoC2 [cytosol] | several | - | - | - Closed in the default model.
Transport of Apo C3, Extracellular | apoC3 [cytosol] => apoC3 [extracellular] | several | - | - | - Closed in the default model.
Transport of Apo C3, Extracellular | apoC3 [extracellular] => apoC3 [cytosol] | several | - | - | - Closed in the default model.
Transport of Apo E, Extracellular | apoE [cytosol] => apoE [extracellular] | several | - | - | -
Transport of Apo E, Extracellular | apoE [extracellular] => apoE [cytosol] | several | - | - | - Closed in the default model.
12-Dehydrocholic acid ABC bile acid transporter | ATP [cytosol] + H2O [cytosol] + 12-Dehydrocholic acid; 12-Oxodeoxycholic acid; 12oxo-3alpha,7alpha-Dihydroxy-5beta-cholan-24-oic acid [cytosol] => ADP [cytosol] + H+ [cytosol] + Pi [cytosol] + 12-Dehydrocholic acid; 12-Oxodeoxycholic acid; 12oxo-3alpha,7alpha-Dihydroxy-5beta-cholan-24-oic acid [extracellular] | several | - | ABCC2 or ABCB11 or ABCC3 or ABCC4 | 25210150, 26579438, 23506869 Closed in the default model.
12-Dehydrocholic acid transport via bicarbonate countertransport | HCO3- [cytosol] + 12-Dehydrocholic acid; 12-Oxodeoxycholic acid; 12oxo-3alpha,7alpha-Dihydroxy-5beta-cholan-24-oic acid [extracellular] => HCO3- [extracellular] + 12-Dehydrocholic acid; 12-Oxodeoxycholic acid; 12oxo-3alpha,7alpha-Dihydroxy-5beta-cholan-24-oic acid [cytosol] | several | - | SLCO1B3 or SLCO1B1 or SLC51A or SLC51B | 25210150, 26579438 Closed in the default model.
12-Dehydrocholic acid transport via sodium cotransport | 2 Na+ [extracellular] + 12-Dehydrocholic acid; 12-Oxodeoxycholic acid; 12oxo-3alpha,7alpha-Dihydroxy-5beta-cholan-24-oic acid [extracellular] => 2 Na+ [cytosol] + 12-Dehydrocholic acid; 12-Oxodeoxycholic acid; 12oxo-3alpha,7alpha-Dihydroxy-5beta-cholan-24-oic acid [cytosol] | several | - | SLC10A1 or SLC10A2 | 25210150, 26579438 Closed in the default model.
3-Dehydrochenodeoxycholic acid ABC bile acid transporter | ATP [cytosol] + H2O [cytosol] + 3-Dehydrochenodeoxychollyc acid; 7oxo-3alpha-hydroxy-5beta-cholan-24-oic acid [cytosol] => ADP [cytosol] + H+ [cytosol] + Pi [cytosol] + 3-Dehydrochenodeoxychollyc acid; 7oxo-3alpha-hydroxy-5beta-cholan-24-oic acid [extracellular] | several | - | ABCC2 or ABCB11 or ABCC3 or ABCC4 | 25210150, 26579438, 23506869 Closed in the default model.
3-Dehydrochenodeoxycholic acid transport via bicarbonate countertransport | HCO3- [cytosol] + 3-Dehydrochenodeoxychollyc acid; 7oxo-3alpha-hydroxy-5beta-cholan-24-oic acid [extracellular] => HCO3- [extracellular] + 3-Dehydrochenodeoxychollyc acid; 7oxo-3alpha-hydroxy-5beta-cholan-24-oic acid [cytosol] | several | - | SLCO1B3 or SLCO1B1 or SLC51A or SLC51B | 25210150, 26579438 Closed in the default model.
3-Dehydrochenodeoxycholic acid transport via sodium cotransport | 2 Na+ [extracellular] + 3-Dehydrochenodeoxychollyc acid; 7oxo-3alpha-hydroxy-5beta-cholan-24-oic acid [extracellular] => 2 Na+ [cytosol] + 3-Dehydrochenodeoxychollyc acid; 7oxo-3alpha-hydroxy-5beta-cholan-24-oic acid [cytosol] | several | - | SLC10A1 or SLC10A2 | 25210150, 26579438 Closed in the default model.
3-Dehydrocholic acid  ABC bile acid transporter | ATP [cytosol] + H2O [cytosol] + 3-Dehydrocholic acid; 3oxo-7alpha,12alpha-Dihydroxy-5beta-cholan-24-oic acid [cytosol] => ADP [cytosol] + H+ [cytosol] + Pi [cytosol] + 3-Dehydrocholic acid; 3oxo-7alpha,12alpha-Dihydroxy-5beta-cholan-24-oic acid [extracellular] | several | - | ABCC2 or ABCB11 or ABCC3 or ABCC4 | 25210150, 26579438, 23506869 Closed in the default model.
3-Dehydrocholic acid  transport via bicarbonate countertransport | HCO3- [cytosol] + 3-Dehydrocholic acid; 3oxo-7alpha,12alpha-Dihydroxy-5beta-cholan-24-oic acid [extracellular] => HCO3- [extracellular] + 3-Dehydrocholic acid; 3oxo-7alpha,12alpha-Dihydroxy-5beta-cholan-24-oic acid [cytosol] | several | - | SLCO1B3 or SLCO1B1 or SLC51A or SLC51B | 25210150, 26579438 Closed in the default model.
3-Dehydrocholic acid  transport via sodium cotransport | 2 Na+ [extracellular] + 3-Dehydrocholic acid; 3oxo-7alpha,12alpha-Dihydroxy-5beta-cholan-24-oic acid [extracellular] => 2 Na+ [cytosol] + 3-Dehydrocholic acid; 3oxo-7alpha,12alpha-Dihydroxy-5beta-cholan-24-oic acid [cytosol] | several | - | SLC10A1 or SLC10A2 | 25210150, 26579438 Closed in the default model.
3-dehydro-deoxycholic acid ABC bile acid transporter | ATP [cytosol] + H2O [cytosol] + 3-dehydro-Deoxycholate [cytosol] => ADP [cytosol] + H+ [cytosol] + Pi [cytosol] + 3-dehydro-Deoxycholate [extracellular] | several | - | ABCC2 or ABCB11 or ABCC3 | 25210150, 26579438 Closed in the default model.
3-dehydro-deoxycholic acid transport via bicarbonate countertransport | HCO3- [cytosol] + 3-dehydro-Deoxycholate [extracellular] => HCO3- [extracellular] + 3-dehydro-Deoxycholate [cytosol] | several | - | SLCO1B3 or SLCO1B1 or SLC51A or SLC51B | 25210150, 26579438 Closed in the default model.
3-dehydro-deoxycholic acid transport via sodium cotransport | 2 Na+ [extracellular] + 3-dehydro-Deoxycholate [extracellular] => 2 Na+ [cytosol] + 3-dehydro-Deoxycholate [cytosol] | several | - | SLC10A1 or SLC10A2 | 25210150, 26579438 Closed in the default model.
3-dehydro-lithocholic acid ABC bile acid transporter | ATP [cytosol] + H2O [cytosol] + 3-dehydro-Lithocholate [cytosol] => ADP [cytosol] + H+ [cytosol] + Pi [cytosol] + 3-dehydro-Lithocholate [extracellular] | several | - | ABCC2 or ABCB11 or ABCC3 | 25210150, 26579438 Closed in the default model.
3-dehydro-lithocholic acid transport via bicarbonate countertransport | HCO3- [cytosol] + 3-dehydro-Lithocholate [extracellular] => HCO3- [extracellular] + 3-dehydro-Lithocholate [cytosol] | several | - | SLCO1B3 or SLCO1B1 or SLC51A or SLC51B | 25210150, 26579438 Closed in the default model.
3-dehydro-lithocholic acid transport via sodium cotransport | 2 Na+ [extracellular] + 3-dehydro-Lithocholate [extracellular] => 2 Na+ [cytosol] + 3-dehydro-Lithocholate [cytosol] | several | - | SLC10A1 or SLC10A2 | 25210150, 26579438 Closed in the default model.
7-Dehydrochenodeoxycholic acid ABC bile acid transporter | ATP [cytosol] + H2O [cytosol] + 7-Dehydrochenodeoxycholic acid; 7oxo-3alpha-hydroxy-5beta-cholan-24-oic acid [cytosol] => ADP [cytosol] + H+ [cytosol] + Pi [cytosol] + 7-Dehydrochenodeoxycholic acid; 7oxo-3alpha-hydroxy-5beta-cholan-24-oic acid [extracellular] | several | - | ABCC2 or ABCB11 or ABCC3 or ABCC4 | 25210150, 26579438, 23506869 Closed in the default model.
7-Dehydrochenodeoxycholic acid transport via bicarbonate countertransport | HCO3- [cytosol] + 7-Dehydrochenodeoxycholic acid; 7oxo-3alpha-hydroxy-5beta-cholan-24-oic acid [extracellular] => HCO3- [extracellular] + 7-Dehydrochenodeoxycholic acid; 7oxo-3alpha-hydroxy-5beta-cholan-24-oic acid [cytosol] | several | - | SLCO1B3 or SLCO1B1 or SLC51A or SLC51B | 25210150, 26579438 Closed in the default model.
7-Dehydrochenodeoxycholic acid transport via sodium cotransport | 2 Na+ [extracellular] + 7-Dehydrochenodeoxycholic acid; 7oxo-3alpha-hydroxy-5beta-cholan-24-oic acid [extracellular] => 2 Na+ [cytosol] + 7-Dehydrochenodeoxycholic acid; 7oxo-3alpha-hydroxy-5beta-cholan-24-oic acid [cytosol] | several | - | SLC10A1 or SLC10A2 | 25210150, 26579438 Closed in the default model.
7-Dehydrocholic acid ABC bile acid transporter | ATP [cytosol] + H2O [cytosol] + 7-Dehydrocholic acid; 7-Oxodeoxycholic acid; 7oxo-3alpha,12alpha-Dihydroxy-5beta-cholan-24-oic acid [cytosol] => ADP [cytosol] + H+ [cytosol] + Pi [cytosol] + 7-Dehydrocholic acid; 7-Oxodeoxycholic acid; 7oxo-3alpha,12alpha-Dihydroxy-5beta-cholan-24-oic acid [extracellular] | several | - | ABCC2 or ABCB11 or ABCC3 or ABCC4 | 25210150, 26579438, 23506869 Closed in the default model.
7-Dehydrocholic acid transport via bicarbonate countertransport | HCO3- [cytosol] + 7-Dehydrocholic acid; 7-Oxodeoxycholic acid; 7oxo-3alpha,12alpha-Dihydroxy-5beta-cholan-24-oic acid [extracellular] => HCO3- [extracellular] + 7-Dehydrocholic acid; 7-Oxodeoxycholic acid; 7oxo-3alpha,12alpha-Dihydroxy-5beta-cholan-24-oic acid [cytosol] | several | - | SLCO1B3 or SLCO1B1 or SLC51A or SLC51B | 25210150, 26579438 Closed in the default model.
7-Dehydrocholic acid transport via sodium cotransport | 2 Na+ [extracellular] + 7-Dehydrocholic acid; 7-Oxodeoxycholic acid; 7oxo-3alpha,12alpha-Dihydroxy-5beta-cholan-24-oic acid [extracellular] => 2 Na+ [cytosol] + 7-Dehydrocholic acid; 7-Oxodeoxycholic acid; 7oxo-3alpha,12alpha-Dihydroxy-5beta-cholan-24-oic acid [cytosol] | several | - | SLC10A1 or SLC10A2 | 25210150, 26579438 Closed in the default model.
Cholic acid 3-sulfate ABC bile acid transporter | ATP [cytosol] + H2O [cytosol] + Cholic acid 3-sulfate [cytosol] => ADP [cytosol] + H+ [cytosol] + Pi [cytosol] + Cholic acid 3-sulfate [extracellular] | several | - | ABCC2 or ABCC3 or ABCG2 or ABCC4 | 19131563, 25210150 Closed in the default model.
Cholic acid 3-sulfate transport via bicarbonate countertransport | HCO3- [cytosol] + Cholic acid 3-sulfate [extracellular] => HCO3- [extracellular] + Cholic acid 3-sulfate [cytosol] | several | - | SLCO1B3 or SLCO1B1 | 19131563 Closed in the default model.
Coprostanol ABC bile acid transporter | ATP [cytosol] + H2O [cytosol] + Coprostanol [cytosol] => ADP [cytosol] + H+ [cytosol] + Pi [cytosol] + Coprostanol [extracellular] | several | - | ABCC2 or ABCB11 or ABCC3 or ABCC4 | 25210150, 26579438, 23506869 Closed in the default model.
Coprostanol transport via bicarbonate countertransport | HCO3- [cytosol] + Coprostanol [extracellular] => HCO3- [extracellular] + Coprostanol [cytosol] | several | - | SLCO1B3 or SLCO1B1 or SLC51A or SLC51B | 25210150, 26579438 Closed in the default model.
Coprostanol transport via sodium cotransport | 2 Na+ [extracellular] + Coprostanol [extracellular] => 2 Na+ [cytosol] + Coprostanol [cytosol] | several | - | SLC10A1 or SLC10A2 | 25210150, 26579438 Closed in the default model.
Deoxycholic acid 3-sulfate ABC bile acid transporter | ATP [cytosol] + H2O [cytosol] + Deoxycholic acid 3-sulfate [cytosol] => ADP [cytosol] + H+ [cytosol] + Pi [cytosol] + Deoxycholic acid 3-sulfate [extracellular] | several | - | ABCC2 or ABCC3 or ABCG2 or ABCC4 | 19131563, 25210150 Closed in the default model.
Deoxycholic acid 3-sulfate transport via bicarbonate countertransport | HCO3- [cytosol] + Deoxycholic acid 3-sulfate [extracellular] => HCO3- [extracellular] + Deoxycholic acid 3-sulfate [cytosol] | several | - | SLCO1B3 or SLCO1B1 | 19131563 Closed in the default model.
Glycocholic acid 3-sulfate ABC bile acid transporter | ATP [cytosol] + H2O [cytosol] + Glycocholic acid 3-sulfate [cytosol] => ADP [cytosol] + H+ [cytosol] + Pi [cytosol] + Glycocholic acid 3-sulfate [extracellular] | several | - | ABCC2 or ABCC3 or ABCG2 or ABCC4 | 19131563, 25210150 Closed in the default model.
Glycocholic acid 3-sulfate transport via bicarbonate countertransport | HCO3- [cytosol] + Glycocholic acid 3-sulfate [extracellular] => HCO3- [extracellular] + Glycocholic acid 3-sulfate [cytosol] | several | - | SLCO1B3 or SLCO1B1 | 19131563 Closed in the default model.
Glycochenodeoxycholic acid 3-sulfate ABC bile acid transporter | ATP [cytosol] + H2O [cytosol] + Glycochenodeoxycholic acid 3-sulfate [cytosol] => ADP [cytosol] + H+ [cytosol] + Pi [cytosol] + Glycochenodeoxycholic acid 3-sulfate [extracellular] | several | - | ABCC2 or ABCC3 or ABCG2 or ABCC4 | 19131563, 25210150 Closed in the default model.
Glycochenodeoxycholic acid 3-sulfate via bicarbonate countertransport | HCO3- [cytosol] + Glycochenodeoxycholic acid 3-sulfate [extracellular] => HCO3- [extracellular] + Glycochenodeoxycholic acid 3-sulfate [cytosol] | several | - | SLCO1B3 or SLCO1B1 | 19131563 Closed in the default model.
Glycodeoxycholic acid 3-sulfate ABC bile acid transporter | ATP [cytosol] + H2O [cytosol] + Glycodeoxycholic acid 3-sulfate [cytosol] => ADP [cytosol] + H+ [cytosol] + Pi [cytosol] + Glycodeoxycholic acid 3-sulfate [extracellular] | several | - | ABCC2 or ABCC3 or ABCG2 or ABCC4 | 19131563, 25210150 Closed in the default model.
Glycodeoxycholic acid 3-sulfate via bicarbonate countertransport | HCO3- [cytosol] + Glycodeoxycholic acid 3-sulfate [extracellular] => HCO3- [extracellular] + Glycodeoxycholic acid 3-sulfate [cytosol] | several | - | SLCO1B3 or SLCO1B1 | 19131563 Closed in the default model.
Glycoursodeoxycholic acid 3-sulfate ABC bile acid transporter | ATP [cytosol] + H2O [cytosol] + Glycoursodeoxycholic acid 3-sulfate [cytosol] => ADP [cytosol] + H+ [cytosol] + Pi [cytosol] + Glycoursodeoxycholic acid 3-sulfate [extracellular] | several | - | ABCC2 or ABCC3 or ABCG2 or ABCC4 | 19131563, 25210150 Closed in the default model.
Glycoursodeoxycholic acid 3-sulfate via bicarbonate countertransport | HCO3- [cytosol] + Glycoursodeoxycholic acid 3-sulfate [extracellular] => HCO3- [extracellular] + Glycoursodeoxycholic acid 3-sulfate [cytosol] | several | - | SLCO1B3 or SLCO1B1 | 19131563 Closed in the default model.
hyocholic acid ABC bile acid transporter | ATP [cytosol] + H2O [cytosol] + Hyocholic acid; gamma-Muricholate [cytosol] => ADP [cytosol] + H+ [cytosol] + Pi [cytosol] + Hyocholic acid; gamma-Muricholate [extracellular] | several | - | ABCC2 or ABCB11 or ABCC3 | 25210150, 26579438 Closed in the default model.
hyocholic acid transport via bicarbonate countertransport | HCO3- [cytosol] + Hyocholic acid; gamma-Muricholate [extracellular] => HCO3- [extracellular] + Hyocholic acid; gamma-Muricholate [cytosol] | several | - | SLCO1B3 or SLCO1B1 or SLC51A or SLC51B | 25210150, 26579438 Closed in the default model.
Bile salt transport (hyocholic acid) | Hyocholic acid; gamma-Muricholate [cytosol] => Hyocholic acid; gamma-Muricholate [endoplasmic reticulum] | several | - | - | 15975683 Closed in the default model.
hyocholic acid transport via sodium cotransport | 2 Na+ [extracellular] + Hyocholic acid; gamma-Muricholate [extracellular] => 2 Na+ [cytosol] + Hyocholic acid; gamma-Muricholate [cytosol] | several | - | SLC10A1 or SLC10A2 | 25210150, 26579438 Closed in the default model.
Isochenodeoxycholic acid ABC bile acid transporter | ATP [cytosol] + H2O [cytosol] + Isochenodeoxycholic acid; 3beta,7alpha-Dihydroxy-5beta-cholanic acid [cytosol] => ADP [cytosol] + H+ [cytosol] + Pi [cytosol] + Isochenodeoxycholic acid; 3beta,7alpha-Dihydroxy-5beta-cholanic acid [extracellular] | several | - | ABCC2 or ABCB11 or ABCC3 or ABCC4 | 25210150, 26579438, 23506869 Closed in the default model.
Isochenodeoxycholic acid transport via bicarbonate countertransport | HCO3- [cytosol] + Isochenodeoxycholic acid; 3beta,7alpha-Dihydroxy-5beta-cholanic acid [extracellular] => HCO3- [extracellular] + Isochenodeoxycholic acid; 3beta,7alpha-Dihydroxy-5beta-cholanic acid [cytosol] | several | - | SLCO1B3 or SLCO1B1 or SLC51A or SLC51B | 25210150, 26579438 Closed in the default model.
Isochenodeoxycholic acid transport via sodium cotransport | 2 Na+ [extracellular] + Isochenodeoxycholic acid; 3beta,7alpha-Dihydroxy-5beta-cholanic acid [extracellular] => 2 Na+ [cytosol] + Isochenodeoxycholic acid; 3beta,7alpha-Dihydroxy-5beta-cholanic acid [cytosol] | several | - | SLC10A1 or SLC10A2 | 25210150, 26579438 Closed in the default model.
Isocholic acid ABC bile acid transporter | ATP [cytosol] + H2O [cytosol] + Isochenodeoxycholic acid; 3beta,7alpha,12alpha-Trihydroxy-5beta-cholanic acid [cytosol] => ADP [cytosol] + H+ [cytosol] + Pi [cytosol] + Isochenodeoxycholic acid; 3beta,7alpha,12alpha-Trihydroxy-5beta-cholanic acid [extracellular] | several | - | ABCC2 or ABCB11 or ABCC3 or ABCC4 | 25210150, 26579438, 23506869 Closed in the default model.
Isocholic acid transport via bicarbonate countertransport | HCO3- [cytosol] + Isochenodeoxycholic acid; 3beta,7alpha,12alpha-Trihydroxy-5beta-cholanic acid [extracellular] => HCO3- [extracellular] + Isochenodeoxycholic acid; 3beta,7alpha,12alpha-Trihydroxy-5beta-cholanic acid [cytosol] | several | - | SLCO1B3 or SLCO1B1 or SLC51A or SLC51B | 25210150, 26579438 Closed in the default model.
Isocholic acid transport via sodium cotransport | 2 Na+ [extracellular] + Isochenodeoxycholic acid; 3beta,7alpha,12alpha-Trihydroxy-5beta-cholanic acid [extracellular] => 2 Na+ [cytosol] + Isochenodeoxycholic acid; 3beta,7alpha,12alpha-Trihydroxy-5beta-cholanic acid [cytosol] | several | - | SLC10A1 or SLC10A2 | 25210150, 26579438 Closed in the default model.
Lithocholic acid 3-sulfate ABC bile acid transporter | ATP [cytosol] + H2O [cytosol] + Lithocholic acid 3-sulfate [cytosol] => ADP [cytosol] + H+ [cytosol] + Pi [cytosol] + Lithocholic acid 3-sulfate [extracellular] | several | - | ABCC2 or ABCC3 or ABCG2 or ABCC4 | 19131563, 25210150 Closed in the default model.
Lithocholic acid 3-sulfate transport via bicarbonate countertransport | HCO3- [cytosol] + Lithocholic acid 3-sulfate [extracellular] => HCO3- [extracellular] + Lithocholic acid 3-sulfate [cytosol] | several | - | SLCO1B3 or SLCO1B1 | 19131563 Closed in the default model.
Taurocholic acid 3-sulfate ABC bile acid transporter | ATP [cytosol] + H2O [cytosol] + Taurocholic acid 3-sulfate [cytosol] => ADP [cytosol] + H+ [cytosol] + Pi [cytosol] + Taurocholic acid 3-sulfate [extracellular] | several | - | ABCC2 or ABCC3 or ABCG2 or ABCC4 | 19131563, 25210150 Closed in the default model.
Taurocholic acid 3-sulfate transport via bicarbonate countertransport | HCO3- [cytosol] + Taurocholic acid 3-sulfate [extracellular] => HCO3- [extracellular] + Taurocholic acid 3-sulfate [cytosol] | several | - | SLCO1B3 or SLCO1B1 | 19131563 Closed in the default model.
Taurochenodeoxycholic acid 3-sulfate ABC bile acid transporter | ATP [cytosol] + H2O [cytosol] + Taurochenodeoxycholic acid 3-sulfate [cytosol] => ADP [cytosol] + H+ [cytosol] + Pi [cytosol] + Taurochenodeoxycholic acid 3-sulfate [extracellular] | several | - | ABCC2 or ABCC3 or ABCG2 or ABCC4 | 19131563, 25210150 Closed in the default model.
Taurochenodeoxycholic acid 3-sulfate transport via bicarbonate countertransport | HCO3- [cytosol] + Taurochenodeoxycholic acid 3-sulfate [extracellular] => HCO3- [extracellular] + Taurochenodeoxycholic acid 3-sulfate [cytosol] | several | - | SLCO1B3 or SLCO1B1 | 19131563 Closed in the default model.
Taurodeoxycholic acid 3-sulfate ABC bile acid transporter | ATP [cytosol] + H2O [cytosol] + Taurodeoxycholic acid 3-sulfate [cytosol] => ADP [cytosol] + H+ [cytosol] + Pi [cytosol] + Taurodeoxycholic acid 3-sulfate [extracellular] | several | - | ABCC2 or ABCC3 or ABCG2 or ABCC4 | 19131563, 25210150 Closed in the default model.
Taurodeoxycholic acid 3-sulfate transport via bicarbonate countertransport | HCO3- [cytosol] + Taurodeoxycholic acid 3-sulfate [extracellular] => HCO3- [extracellular] + Taurodeoxycholic acid 3-sulfate [cytosol] | several | - | SLCO1B3 or SLCO1B1 | 19131563 Closed in the default model.
taurohyocholic acid ABC bile acid transporter | ATP [cytosol] + H2O [cytosol] + Taurohyocholic acid; N-(3alpha,6alpha,7alpha-Trihydroxy-5beta-cholan-24-oyl)taurine [cytosol] => ADP [cytosol] + H+ [cytosol] + Pi [cytosol] + Taurohyocholic acid; N-(3alpha,6alpha,7alpha-Trihydroxy-5beta-cholan-24-oyl)taurine [extracellular] | several | - | ABCC2 or ABCB11 or ABCC3 | 25210150, 26579438 Closed in the default model.
taurohyocholic acid transport via bicarbonate countertransport | HCO3- [cytosol] + Taurohyocholic acid; N-(3alpha,6alpha,7alpha-Trihydroxy-5beta-cholan-24-oyl)taurine [extracellular] => HCO3- [extracellular] + Taurohyocholic acid; N-(3alpha,6alpha,7alpha-Trihydroxy-5beta-cholan-24-oyl)taurine [cytosol] | several | - | SLCO1B3 or SLCO1B1 or SLC51A or SLC51B | 25210150, 26579438 Closed in the default model.
taurohyocholic acid transport via sodium cotransport | 2 Na+ [extracellular] + Taurohyocholic acid; N-(3alpha,6alpha,7alpha-Trihydroxy-5beta-cholan-24-oyl)taurine [extracellular] => 2 Na+ [cytosol] + Taurohyocholic acid; N-(3alpha,6alpha,7alpha-Trihydroxy-5beta-cholan-24-oyl)taurine [cytosol] | several | - | SLC10A1 or SLC10A2 | 25210150, 26579438 Closed in the default model.
Tauroursodeoxycholic acid 3-sulfate ABC bile acid transporter | ATP [cytosol] + H2O [cytosol] + Tauroursodeoxycholic acid 3-sulfate [cytosol] => ADP [cytosol] + H+ [cytosol] + Pi [cytosol] + Tauroursodeoxycholic acid 3-sulfate [extracellular] | several | - | ABCC2 or ABCC3 or ABCG2 or ABCC4 | 19131563, 25210150 Closed in the default model.
Tauroursodeoxycholic acid 3-sulfate transport via bicarbonate countertransport | HCO3- [cytosol] + Tauroursodeoxycholic acid 3-sulfate [extracellular] => HCO3- [extracellular] + Tauroursodeoxycholic acid 3-sulfate [cytosol] | several | - | SLCO1B3 or SLCO1B1 | 19131563 Closed in the default model.
Ursocholic acid ABC bile acid transporter | ATP [cytosol] + H2O [cytosol] + Ursocholic acid; 3alpha,7beta,12alpha-Trihydroxy-5beta-cholan-24-oic acid; 3alpha,7beta,12alpha-Trihydroxy-5beta-cholanic acid; 7beta-Hydroxyisocholic acid; 7-Epicholic acid [cytosol] => ADP [cytosol] + H+ [cytosol] + Pi [cytosol] + Ursocholic acid; 3alpha,7beta,12alpha-Trihydroxy-5beta-cholan-24-oic acid; 3alpha,7beta,12alpha-Trihydroxy-5beta-cholanic acid; 7beta-Hydroxyisocholic acid; 7-Epicholic acid [extracellular] | several | - | ABCC2 or ABCB11 or ABCC3 or ABCC4 | 25210150, 26579438, 23506869 Closed in the default model.
Ursocholic acid transport via bicarbonate countertransport | HCO3- [cytosol] + Ursocholic acid; 3alpha,7beta,12alpha-Trihydroxy-5beta-cholan-24-oic acid; 3alpha,7beta,12alpha-Trihydroxy-5beta-cholanic acid; 7beta-Hydroxyisocholic acid; 7-Epicholic acid [extracellular] => HCO3- [extracellular] + Ursocholic acid; 3alpha,7beta,12alpha-Trihydroxy-5beta-cholan-24-oic acid; 3alpha,7beta,12alpha-Trihydroxy-5beta-cholanic acid; 7beta-Hydroxyisocholic acid; 7-Epicholic acid [cytosol] | several | - | SLCO1B3 or SLCO1B1 or SLC51A or SLC51B | 25210150, 26579438 Closed in the default model.
Ursocholic acid transport via sodium cotransport | 2 Na+ [extracellular] + Ursocholic acid; 3alpha,7beta,12alpha-Trihydroxy-5beta-cholan-24-oic acid; 3alpha,7beta,12alpha-Trihydroxy-5beta-cholanic acid; 7beta-Hydroxyisocholic acid; 7-Epicholic acid [extracellular] => 2 Na+ [cytosol] + Ursocholic acid; 3alpha,7beta,12alpha-Trihydroxy-5beta-cholan-24-oic acid; 3alpha,7beta,12alpha-Trihydroxy-5beta-cholanic acid; 7beta-Hydroxyisocholic acid; 7-Epicholic acid [cytosol] | several | - | SLC10A1 or SLC10A2 | 25210150, 26579438 Closed in the default model.
MAR10082 | ATP [cytosol] + H2O [cytosol] + omega-muricholic acid [cytosol] => ADP [cytosol] + H+ [cytosol] + Pi [cytosol] + omega-muricholic acid [extracellular] | several | - | ABCB11 or ABCC3 | 17404808, 19498215 Closed in the default model.
MAR10118 | 2 Na+ [extracellular] + omega-muricholic acid [extracellular] => 2 Na+ [cytosol] + omega-muricholic acid [cytosol] | several | - | SLC10A1 | 17404808, 19498215 Closed in the default model.
MAR10103 | ATP [cytosol] + H2O [cytosol] + hyocholic acid [cytosol] => ADP [cytosol] + H+ [cytosol] + Pi [cytosol] + hyocholic acid [extracellular] | several | - | ABCB11 or ABCC3 | 17404808, 19498215 Closed in the default model.
MAR10119 | 2 Na+ [extracellular] + hyocholic acid [extracellular] => 2 Na+ [cytosol] + hyocholic acid [cytosol] | several | - | SLC10A1 | 17404808, 19498215 Closed in the default model.
MAR10110 | ATP [cytosol] + H2O [cytosol] + dehydrocholic acid [cytosol] => ADP [cytosol] + H+ [cytosol] + Pi [cytosol] + dehydrocholic acid [extracellular] | several | - | ABCB11 or ABCC3 | 17404808, 19498215 Closed in the default model.